Pathway: Biosynthesis of nucleotide sugars - Mariniblastus fucicola
KEGG pathway mff01250
Organism: Mariniblastus fucicola (Prokaryotes > Bacteria > Planctomycetota > Mariniblastus)
Derived from the reference map by orthology, which does not show that the pathway is active here.
Class: Pathway map

## GDP-D-Rha4N biosynthesis, Fru-6P => GDP-D-Rha4N (module M01006, complete in this genome)
Step 1: D-Fructose 6-phosphate <=> D-Mannose 6-phosphate. D-Mannose 6-phosphate <=> D-Fructose 6-phosphate (R00772, EC 5.3.1.8). Catalysed by mannose-6-phosphate isomerase: gmuF (MFFC18_45460).
Step 2: D-Mannose 6-phosphate <=> D-Mannose 1-phosphate (R01818, EC 5.4.2.8). Catalysed by phosphomannomutase: glmM (MFFC18_31180).
Step 3: D-Mannose 1-phosphate => GDP-mannose. GTP + D-Mannose 1-phosphate <=> Diphosphate + GDP-mannose (R00885, EC 2.7.7.13). Catalysed by mannose-1-phosphate guanylyltransferase: manC (MFFC18_38440).
Step 4: GDP-mannose => GDP-4-dehydro-6-deoxy-D-mannose. GDP-mannose <=> GDP-4-dehydro-6-deoxy-D-mannose + H2O (R00888, EC 4.2.1.47). Catalysed by GDPmannose 4,6-dehydratase: gmd (MFFC18_01320).
Step 5: GDP-4-dehydro-6-deoxy-D-mannose => GDP-4-amino-4,6-dideoxy-alpha-D-mannose. GDP-4-amino-4,6-dideoxy-alpha-D-mannose + 2-Oxoglutarate <=> GDP-4-dehydro-6-deoxy-D-mannose + L-Glutamate (R10460, EC 2.6.1.102). Catalysed by perosamine synthetase: epsN_1 (MFFC18_22050).

## CMP-KDO biosynthesis, ribulose-5P => CMP-KDO (module M00063, complete in this genome)
Step 1: D-Ribulose 5-phosphate => D-Arabinose 5-phosphate. D-Arabinose 5-phosphate <=> D-Ribulose 5-phosphate (R01530, EC 5.3.1.13). Catalysed by arabinose-5-phosphate isomerase: kdsD (MFFC18_13710), kpsF (MFFC18_34050).
Step 2: D-Arabinose 5-phosphate => 3-Deoxy-D-manno-octulosonate 8-phosphate. 3-Deoxy-D-manno-octulosonate 8-phosphate + Orthophosphate <=> Phosphoenolpyruvate + D-Arabinose 5-phosphate + H2O (R03254, EC 2.5.1.55). Catalysed by 2-dehydro-3-deoxyphosphooctonate aldolase (KDO 8-P synthase): kdsA (MFFC18_31230).
Step 3: 3-Deoxy-D-manno-octulosonate 8-phosphate => 3-Deoxy-D-manno-octulosonate. 3-Deoxy-D-manno-octulosonate 8-phosphate + H2O <=> 3-Deoxy-D-manno-octulosonate + Orthophosphate (R03350, EC 3.1.3.45). Catalysed by 3-deoxy-D-manno-octulosonate 8-phosphate phosphatase (KDO 8-P phosphatase): kdsC (MFFC18_44080).
Step 4: 3-Deoxy-D-manno-octulosonate => CMP-3-deoxy-D-manno-octulosonate. CTP + 3-Deoxy-D-manno-octulosonate <=> Diphosphate + CMP-3-deoxy-D-manno-octulosonate (R03351, EC 2.7.7.38). Catalysed by 3-deoxy-manno-octulosonate cytidylyltransferase (CMP-KDO synthetase): kpsU (MFFC18_04760).

## UDP-L-FucNAc biosynthesis, UDP-GlcNAc => UDP-L-FucNAc (module M00923, complete in this genome)
Step 1: UDP-N-acetyl-alpha-D-glucosamine => UDP-2-acetamido-2,6-dideoxy-beta-L-arabino-hexos-4-ulose. UDP-N-acetyl-alpha-D-glucosamine <=> UDP-2-acetamido-2,6-dideoxy-beta-L-arabino-hexos-4-ulose + H2O (R09697, EC 4.2.1.115). Catalysed by UDP-N-acetylglucosamine 4,6-dehydratase: capD (MFFC18_22170).
Step 2: UDP-2-acetamido-2,6-dideoxy-beta-L-arabino-hexos-4-ulose <=> UDP-2-acetamido-2,6-dideoxy-beta-L-lyxo-4-hexulose (R12553, EC 1.1.1.367). Catalysed by UDP-2-acetamido-2,6-beta-L-arabino-hexul-4-ose reductase: MFFC18_22180.
Step 3: UDP-2-acetamido-2,6-dideoxy-beta-L-lyxo-4-hexulose => UDP-2-acetamido-2,6-dideoxy-beta-L-talose. UDP-2-acetamido-2,6-dideoxy-beta-L-lyxo-4-hexulose + NADPH + H+ <=> UDP-2-acetamido-2,6-dideoxy-beta-L-talose + NADP+ (R12552, EC 1.1.1.367). Catalysed by UDP-2-acetamido-2,6-beta-L-arabino-hexul-4-ose reductase: MFFC18_22180.
Step 4: UDP-2-acetamido-2,6-dideoxy-beta-L-talose <=> UDP-N-acetyl-beta-L-fucosamine (R10676, EC 5.1.3.28). Catalysed by UDP-N-acetyl-L-fucosamine synthase: wbpI (MFFC18_22190).

## UDP-Glc biosynthesis, Glc => UDP-Glc (module M00549, complete in this genome)
Step 1: alpha-D-Glucose => alpha-D-Glucose 6-phosphate. ATP + alpha-D-Glucose <=> ADP + alpha-D-Glucose 6-phosphate (R01786, EC 2.7.1.2). Catalysed by glucokinase: glcK_1 (MFFC18_24860), glcK_2 (MFFC18_30450).
Step 2: alpha-D-Glucose 6-phosphate => D-Glucose 1-phosphate. D-Glucose 1-phosphate <=> alpha-D-Glucose 6-phosphate (R00959, EC 5.4.2.2). Catalysed by phosphoglucomutase: pgcA (MFFC18_31170).
Step 3: D-Glucose 1-phosphate => UDP-glucose. UTP + D-Glucose 1-phosphate <=> Diphosphate + UDP-glucose (R00289, EC 2.7.7.9). Catalysed by UTP--glucose-1-phosphate uridylyltransferase: gtaB (MFFC18_06580).

## UDP-GlcA/GalA biosynthesis, UDP-Glc => UDP-GlcA => UDP-GalA (module M00999, complete in this genome)
Step 1: UDP-glucose => UDP-glucuronate. UDP-glucose + H2O + 2 NAD+ <=> UDP-glucuronate + 2 NADH + 2 H+ (R00286, EC 1.1.1.22). Catalysed by UDPglucose 6-dehydrogenase: tuaD (MFFC18_01310).
Step 2: UDP-glucuronate <=> UDP-D-galacturonate (R01385, EC 5.1.3.6). Catalysed by UDP-glucuronate 4-epimerase: MFFC18_01280, MFFC18_01330.

## UDP-MurNAc biosynthesis, Fru-6P => UDP-MurNAc (module M00995, partly present)
Step 1: D-Fructose 6-phosphate => D-Glucosamine 6-phosphate. L-Glutamine + D-Fructose 6-phosphate <=> L-Glutamate + D-Glucosamine 6-phosphate (R00768, EC 2.6.1.16). Catalysed by glutamine---fructose-6-phosphate transaminase (isomerizing): glmS (MFFC18_09330).
Step 2: D-Glucosamine 6-phosphate => alpha-D-Glucosamine 1-phosphate. Reaction R02060. No gene is listed for this step.
Step 3: alpha-D-Glucosamine 1-phosphate => N-Acetyl-alpha-D-glucosamine 1-phosphate. Acetyl-CoA + alpha-D-Glucosamine 1-phosphate <=> CoA + N-Acetyl-alpha-D-glucosamine 1-phosphate (R05332, EC 2.3.1.157). Catalysed by bifunctional UDP-N-acetylglucosamine pyrophosphorylase / glucosamine-1-phosphate N-acetyltransferase: glmU_1 (MFFC18_28710).
Step 4: N-Acetyl-alpha-D-glucosamine 1-phosphate => UDP-N-acetyl-alpha-D-glucosamine. UTP + N-Acetyl-alpha-D-glucosamine 1-phosphate <=> Diphosphate + UDP-N-acetyl-alpha-D-glucosamine (R00416, EC 2.7.7.23). Catalysed by UDP-N-acetylglucosamine/UDP-N-acetylgalactosamine diphosphorylase: MFFC18_38430; bifunctional UDP-N-acetylglucosamine pyrophosphorylase / glucosamine-1-phosphate N-acetyltransferase: glmU_1.
Step 5: UDP-N-acetyl-alpha-D-glucosamine => UDP-N-acetyl-3-(1-carboxyvinyl)-D-glucosamine. Reaction R00660. No gene is listed for this step.
Step 6: UDP-N-acetyl-3-(1-carboxyvinyl)-D-glucosamine => UDP-N-acetylmuramate. UDP-N-acetylmuramate + NAD+ <=> UDP-N-acetyl-3-(1-carboxyvinyl)-D-glucosamine + NADH + H+ (R03191, EC 1.3.1.98). Catalysed by UDP-N-acetylmuramate dehydrogenase: murB (MFFC18_07710). Alternatively: UDP-N-acetylmuramate + NADP+ <=> UDP-N-acetyl-3-(1-carboxyvinyl)-D-glucosamine + NADPH + H+ (R03192, EC 1.3.1.98). Catalysed by UDP-N-acetylmuramate dehydrogenase: murB.

## dTDP-L-Rha biosynthesis, Glc-1P => dTDP-L-Rha (module M00793, partly present)
Step 1: D-Glucose 1-phosphate => dTDP-glucose. dTTP + D-Glucose 1-phosphate <=> Diphosphate + dTDP-glucose (R02328, EC 2.7.7.24). Catalysed by glucose-1-phosphate thymidylyltransferase: rmlA (MFFC18_01350).
Step 2: dTDP-glucose => dTDP-4-oxo-6-deoxy-D-glucose. dTDP-glucose <=> dTDP-4-oxo-6-deoxy-D-glucose + H2O (R06513, EC 4.2.1.46). Catalysed by dTDP-glucose 4,6-dehydratase: rffG_1 (MFFC18_01340).
Step 3: dTDP-4-oxo-6-deoxy-D-glucose => dTDP-4-dehydro-beta-L-rhamnose. Reaction R06514. No gene is listed for this step.
Step 4: dTDP-4-dehydro-beta-L-rhamnose => dTDP-L-rhamnose. dTDP-L-rhamnose + NADP+ <=> dTDP-4-dehydro-beta-L-rhamnose + NADPH + H+ (R02777, EC 1.1.1.133). Catalysed by dTDP-4-dehydrorhamnose reductase: rmlD (MFFC18_16850).

## Further reactions
2,4-Bis(acetamido)-2,4,6-trideoxy-beta-L-altropyranose => Pseudaminic acid. 2,4-Bis(acetamido)-2,4,6-trideoxy-beta-L-altropyranose + Phosphoenolpyruvate + H2O <=> Pseudaminic acid + Orthophosphate (R09841, EC 2.5.1.97). Catalysed by pseudaminic acid synthase: pseI (MFFC18_01580).
CDP-3,6-dideoxy-D-glucose <=> CDP-3,6-dideoxy-D-mannose (R04266, EC 5.1.3.10). Catalysed by CDP-paratose 2-epimerase: rfbE (MFFC18_31990).
UDP-N-acetyl-2-amino-2-deoxy-D-glucuronate => UDP-2-acetamido-2-deoxy-alpha-D-ribo-hex-3-uluronate. UDP-N-acetyl-2-amino-2-deoxy-D-glucuronate + NAD+ <=> UDP-2-acetamido-2-deoxy-alpha-D-ribo-hex-3-uluronate + NADH + H+ (R10140, EC 1.1.1.335). Catalysed by UDP-N-acetyl-2-amino-2-deoxyglucuronate dehydrogenase: gfo_4 (MFFC18_27070).
N-Acetyl-alpha-D-galactosamine 1-phosphate => UDP-N-acetyl-D-galactosamine. UTP + N-Acetyl-alpha-D-galactosamine 1-phosphate <=> Diphosphate + UDP-N-acetyl-D-galactosamine (R10183, EC 2.7.7.83). Catalysed by UDP-N-acetylglucosamine/UDP-N-acetylgalactosamine diphosphorylase: MFFC18_38430.
1,6-Anhydro-N-acetyl-beta-muramate => N-Acetylmuramic acid 6-phosphate. ATP + 1,6-Anhydro-N-acetyl-beta-muramate + H2O <=> ADP + N-Acetylmuramic acid 6-phosphate (R12755, EC 2.7.1.170). Catalysed by anhydro-N-acetylmuramic acid kinase: MFFC18_27390.
UDP-glucuronate => UDP-D-xylose. UDP-glucuronate <=> UDP-D-xylose + CO2 (R01384, EC 4.1.1.35). Catalysed by UDP-glucuronate decarboxylase: MFFC18_36130.
alpha-D-Galactose 1-phosphate => UDP-alpha-D-galactose. UDP-glucose + alpha-D-Galactose 1-phosphate <=> D-Glucose 1-phosphate + UDP-alpha-D-galactose (R00955, EC 2.7.7.12). Catalysed by UDPglucose--hexose-1-phosphate uridylyltransferase: galT (MFFC18_00200).
GDP-4-dehydro-6-deoxy-D-mannose => GDP-L-fucose. GDP-L-fucose + NADP+ <=> GDP-4-dehydro-6-deoxy-D-mannose + NADPH + H+ (R05692, EC 1.1.1.271). Catalysed by GDP-L-fucose synthase: fcl (MFFC18_01300).
UDP-N-acetyl-alpha-D-glucosamine <=> UDP-N-acetyl-D-mannosamine (R00420, EC 5.1.3.14). Catalysed by UDP-N-acetylglucosamine 2-epimerase (non-hydrolysing): wecB (MFFC18_01500).
UDP-glucose <=> UDP-alpha-D-galactose (R00291, EC 5.1.3.2). Catalysed by UDP-glucose 4-epimerase: lnpD (MFFC18_17300), galE_3 (MFFC18_22930).
D-Glucose 1-phosphate => ADP-glucose. ATP + D-Glucose 1-phosphate <=> Diphosphate + ADP-glucose (R00948, EC 2.7.7.27). Catalysed by glucose-1-phosphate adenylyltransferase: glgC_1 (MFFC18_08060), glgC_2 (MFFC18_16820).
alpha-D-Glucose 6-phosphate <=> D-Fructose 6-phosphate (R13199, EC 5.3.1.9). Catalysed by glucose-6-phosphate isomerase: pgi (MFFC18_50060).
D-Fructose => D-Fructose 6-phosphate. ATP + D-Fructose <=> ADP + D-Fructose 6-phosphate (R00760, EC 2.7.1.4). Catalysed by fructokinase: kdgK_2 (MFFC18_25470), kdgK_3 (MFFC18_51390).

## Modules complete in this genome
CMP-KDO biosynthesis, ribulose-5P => CMP-KDO (M00063)
UDP-Glc biosynthesis, Glc => UDP-Glc (M00549)
UDP-L-FucNAc biosynthesis, UDP-GlcNAc => UDP-L-FucNAc (M00923)
GDP-L-Fuc biosynthesis, GDP-Man => GDP-L-Fuc (M01016)
UDP-GlcA/GalA biosynthesis, UDP-Glc => UDP-GlcA => UDP-GalA (M00999)
GDP-D-Rha4N biosynthesis, Fru-6P => GDP-D-Rha4N (M01006)
GDP-Man biosynthesis, Fru-6P => GDP-Man (M01000)
